Path2Models BMID000000142278: Lipoic acid metabolism
Organism: Amphibacillus xylanus (strain ATCC 51415 / DSM 6626 / JCM 7361 / LMG 17667 / NBRC 15112 / Ep01)
2 reactions and 1 gene.
The model assigns no subsystems; reactions are grouped by the KEGG pathway of their KEGG reaction, so a group may be only a fragment of its pathway. Arrows are two-way because the pipeline did not curate directions.

1. R07771 (MNXR60509_i), EC 2.7.7.63
   AMP + a [lipoyl-carrier protein] N6-lipoyl-L-lysine <=> lipoyl-AMP(1-) + apoprotein  (intracellular)
   Genes: AXY_07810

2. ATP:lipoate adenylyltransferase (MNXR8719_i), EC 2.7.7.63
   H(+) + lipoate + ATP <=> diphosphate(3-) + lipoyl-AMP(1-)  (intracellular)
   Genes: AXY_07810